AGORA2 Streptococcus pneumoniae G54: Glycine, serine, alanine, and threonine metabolism
Organism: Streptococcus pneumoniae G54
13 reactions and 14 genes.

reaction | equation | compartment | EC | gene rule | PMID
ASPKi: aspartate kinase, irreversible | L-aspartate + ATP -> 4-Phospho-L-aspartate + ADP | cytosol | - | 512566.5.399.peg | -
ASAD: aspartate-semialdehyde dehydrogenase | L-Aspartate 4-semialdehyde + NADP+ + phosphate <-> 4-Phospho-L-aspartate + H+ + NADPH | cytosol | 1.2.1.11 | 512566.5.997_2.peg | -
CHOLD: choline dehydrogenase | Choline + NAD+ -> betaine aldehyde + H+ + NADH | cytosol | 1.1.1.-, 1.1.1.1 | g.1878.peg.1093 or g.1878.peg.1371 or g.1878.peg.597 or g.1878.peg.421 | -
GCCb: glycine cleavage complex | S-Aminomethyldihydrolipoylprotein + 5,6,7,8-Tetrahydrofolate -> Dihydrolipolprotein + 5,10-Methylenetetrahydrofolate + Ammonium | cytosol | 2.1.2.10 | g.1878.peg.1024 | -
GHMT2r: Glycine Hydroxymethyltransferase, Reversible | L-serine + 5,6,7,8-Tetrahydrofolate <-> Glycine + H2O + 5,10-Methylenetetrahydrofolate | cytosol | 2.1.2.1 | 512566.5.1006.peg | -
HSDx: homoserine dehydrogenase (NADH) | L-homoserine + NAD+ <-> L-Aspartate 4-semialdehyde + H+ + NADH | cytosol | 1.1.1.3 | 512566.5.1359.peg | -
HSDy: homoserine dehydrogenase (NADPH) | L-homoserine + NADP+ <-> L-Aspartate 4-semialdehyde + H+ + NADPH | cytosol | 1.1.1.3 | 512566.5.1359.peg | -
HSK: homoserine kinase | ATP + L-homoserine -> ADP + H+ + O-phosphonato-L-homoserine(2-) | cytosol | 2.7.1.39 | 512566.5.1358_6.peg | -
THRS: Threonine Synthase | H2O + O-phosphonato-L-homoserine(2-) -> phosphate + L-threonine | cytosol | 4.2.3.1 | 512566.5.2045.peg | -
THRD_L: L-Threonine Deaminase | L-threonine -> 2-Oxobutanoate + Ammonium | cytosol | 4.3.1.19 | 512566.5.434_1.peg | -
PGCDr: 3-Phospho-D-glycerateNAD+ 2-oxidoreductase | 3-Phospho-D-glycerate + NAD+ <-> 3-phosphonatooxypyruvate(3-) + H+ + NADH | cytosol | 1.1.1.95 | - | -
PSERT: Phosphoserine Transaminase | 3-phosphonatooxypyruvate(3-) + L-glutamate -> 2-Oxoglutarate + O-Phospho-L-serine | cytosol | 2.6.1.52 | - | -
PSP_L: Phosphoserine Phosphatase (L-Serine) | H2O + O-Phospho-L-serine -> phosphate + L-serine | cytosol | 3.1.3.3 | 512566.5.1098_4.peg or 512566.5.1099_4.peg | -